Pathway: Tryptophan metabolism - Bacillus thuringiensis YBT-1518
KEGG pathway bthu00380
Organism: Bacillus thuringiensis YBT-1518 (Prokaryotes > Bacteria > Bacilli > Bacillus)
The steps and any description are KEGG's general ones. This genome's genes are matched to them by orthology.
Class: Metabolism > Amino acid metabolism

Reactions:
- L-Tryptophan => L-Formylkynurenine. L-Tryptophan + Oxygen <=> L-Formylkynurenine (R00678, EC 1.13.11.11). Catalysed by tryptophan 2,3-dioxygenase: YBT1518_15200.
- L-Formylkynurenine => L-Kynurenine. L-Formylkynurenine + H2O <=> Formate + L-Kynurenine (R01959, EC 3.5.1.9). Catalysed by arylformamidase: YBT1518_15205.
- 3-Hydroxy-L-kynurenine => 3-Hydroxyanthranilate. 3-Hydroxy-L-kynurenine + H2O <=> 3-Hydroxyanthranilate + L-Alanine (R02668, EC 3.7.1.3). Catalysed by kynureninase: YBT1518_15210.
- 3-Hydroxyanthranilate => Cinnavalininate. 2 3-Hydroxyanthranilate + 4 Oxygen <=> Cinnavalininate + 2 Superoxide + 2 Hydrogen peroxide + 2 H+ (R02670, EC 1.11.1.6). Catalysed by catalase: YBT1518_05235, YBT1518_06830, YBT1518_16585, YBT1518_26455.
- Indole-3-acetaldehyde => Indole-3-acetate. Indole-3-acetaldehyde + NAD+ + H2O <=> Indole-3-acetate + NADH + H+ (R02678, EC 1.2.1.3). Catalysed by aldehyde dehydrogenase (NAD+): YBT1518_07440, YBT1518_15615, YBT1518_19495.
- (Indol-3-yl)acetamide => Indole-3-acetate. (Indol-3-yl)acetamide + H2O <=> Indole-3-acetate + Ammonia (R03096, EC 3.5.1.4). Catalysed by amidase: YBT1518_03915, YBT1518_10710, YBT1518_11435, YBT1518_14300, YBT1518_32160.
- L-Formylkynurenine => Formylanthranilate. L-Formylkynurenine + H2O <=> Formylanthranilate + L-Alanine (R03936, EC 3.7.1.3). Catalysed by kynureninase: YBT1518_15210.
- Formylanthranilate => Anthranilate. Formylanthranilate + H2O <=> Formate + Anthranilate (R00988, EC 3.5.1.9). Catalysed by arylformamidase: YBT1518_15205.
- L-Kynurenine => Anthranilate. L-Kynurenine + H2O <=> Anthranilate + L-Alanine (R00987, EC 3.7.1.3). Catalysed by kynureninase: YBT1518_15210.
- 3-Hydroxykynurenamine => 4,8-Dihydroxyquinoline. 3-Hydroxykynurenamine + Oxygen <=> 4,8-Dihydroxyquinoline + Ammonia + Hydrogen peroxide (R04907, EC 1.4.3.4). Catalysed by monoamine oxidase: YBT1518_10725, YBT1518_11220.
- 2-Oxoadipate => Glutaryl-CoA. 2-Oxoadipate + CoA + NAD+ <=> Glutaryl-CoA + CO2 + NADH + H+ (R01933, EC 1.2.1.-). Catalysed by dihydrolipoyl dehydrogenase: acoL (YBT1518_15300), YBT1518_23005, YBT1518_22020; 2-oxoglutarate dehydrogenase E2 component (dihydrolipoamide succinyltransferase): YBT1518_07325.
- Acetoacetyl-CoA => Acetyl-CoA. 2 Acetyl-CoA <=> CoA + Acetoacetyl-CoA (R00238, EC 2.3.1.9). Catalysed by acetyl-CoA C-acetyltransferase: YBT1518_19895, YBT1518_22295, YBT1518_30060.
- 5-Hydroxy-N-formylkynurenine => 5-Hydroxykynurenine. 5-Hydroxy-N-formylkynurenine + H2O <=> 5-Hydroxykynurenine + Formate (R04911, EC 3.5.1.9). Catalysed by arylformamidase: YBT1518_15205.
- 5-Hydroxykynurenamine => 4,6-Dihydroxyquinoline. 5-Hydroxykynurenamine + H2O + Oxygen <=> 4,6-Dihydroxyquinoline + Ammonia + Hydrogen peroxide + H2O (R04908, EC 1.4.3.4). Catalysed by monoamine oxidase: YBT1518_10725, YBT1518_11220.
- Serotonin => 5-Hydroxyindoleacetaldehyde. Serotonin + H2O + Oxygen <=> 5-Hydroxyindoleacetaldehyde + Ammonia + Hydrogen peroxide (R02908, EC 1.4.3.4). Catalysed by monoamine oxidase: YBT1518_10725, YBT1518_11220.
- 5-Hydroxyindoleacetaldehyde => 5-Hydroxyindoleacetate. 5-Hydroxyindoleacetaldehyde + NAD+ + H2O <=> 5-Hydroxyindoleacetate + H+ + NADH (R04903, EC 1.2.1.3). Catalysed by aldehyde dehydrogenase (NAD+): YBT1518_07440, YBT1518_15615, YBT1518_19495.
- Melatonin => 6-Hydroxymelatonin. Melatonin + [Reduced NADPH---hemoprotein reductase] + Oxygen <=> 6-Hydroxymelatonin + [Oxidized NADPH---hemoprotein reductase] + H2O (R03629, EC 1.14.14.1). Catalysed by cytochrome P450 / NADPH-cytochrome P450 reductase: YBT1518_17610.
- Tryptamine => Indole-3-acetaldehyde. Tryptamine + H2O + Oxygen <=> Indole-3-acetaldehyde + Ammonia + Hydrogen peroxide (R02173, EC 1.4.3.4). Catalysed by monoamine oxidase: YBT1518_10725, YBT1518_11220.
